One subsystem of Path2Models BMID000000142241, a genome-scale metabolic model of Leptospirillum ferriphilum (strain ML-04): 3 reactions and 4 genes.
The model assigns no subsystems; reactions are grouped by the KEGG pathway of their KEGG reaction, so a group may be only a fragment of its pathway. Arrows are two-way because the pipeline did not curate directions.

1. S-adenosylmethioninamine:spermidine 3-aminopropyltransferase, EC 2.5.1.16, 2.5.1.22
   H(+) + 5'-S-methyl-5'-thioadenosine + spermine(4+) <-> spermidine(3+) + S-adenosylmethioninaminium  (intracellular)
   Genes: LFML04_1111

2. (R)-Pantoate:beta-alanine ligase (AMP-forming), EC 6.3.2.1
   H(+) + diphosphate(3-) + AMP + (R)-pantothenate <-> beta-alanine zwitterion + ATP + (R)-pantoate  (intracellular)
   Genes: LFML04_0292

3. L-aspartate 1-carboxy-lyase (beta-alanine-forming), EC 4.1.1.11, 4.1.1.15
   H(+) + L-aspartate(1-) <-> CO(2) + beta-alanine zwitterion  (intracellular)
   Genes: LFML04_0731 or LFML04_2066

Genes: LFML04_1111, LFML04_0292, LFML04_0731, LFML04_2066

Subsystem: beta-Alanine metabolism